One subsystem of 61171.0 (lanl/friendlyNets), a genome-scale metabolic model of Holdemania filiformis: 8 reactions and 12 genes.
The model file names no subsystems; reactions are grouped by the subsystem or pathway that their identifiers have in BiGG, VMH, KEGG or MetaCyc, so a group may be only a fragment of its pathway.

reaction | equation | compartment | EC | gene rule | PMID
Acetyl-CoA:L-glutamate N-acetyltransferase | Acetyl-CoA + L-Glutamate -> N-Acetyl-L-glutamate + CoA + H+ | cytosol | 2.3.1.1 | WP_218085667.1 or WP_270190425.1 or WP_270191228.1 or WP_270191255.1 or WP_270192032.1 or WP_270189934.1 or WP_270189868.1 or WP_270192041.1 or WP_270190401.1 | -
L-Proline:NADP+ 5-oxidoreductase | NADP + L-Proline <-> 1-Pyrroline-5-carboxylate + NADPH + 2 H+ | cytosol | 1.5.1.2 | WP_270191256.1 | -
L-Proline:NAD+ 5-oxidoreductase | NAD + L-Proline <-> NADH + 2 H+ + 1-Pyrroline-5-carboxylate | cytosol | 1.5.1.2 | WP_270191256.1 | -
N2-Acetyl-L-ornithine amidohydrolase | N-Acetylornithine + H2O <-> Acetate + Ornithine | cytosol | 3.5.1.14, 3.5.1.16 | WP_270191001.1 | -
N-acetyl-L-citrulline amidohydrolase | N-Acetyl-L-citrulline + H2O <-> Citrulline + Acetate | cytosol | 3.5.1.16 | WP_270191001.1 | -
4-Aminobutyraldehyde:NAD+ oxidoreductase | 4-Aminobutanal + H2O + NADP -> GABA + NADPH + 2 H+ | cytosol | 1.2.1.3 | WP_006060066.1 | -
4-aminobutanal:NAD+ 1-oxidoreductase | H2O + NAD + 4-Aminobutanal -> NADH + 2 H+ + GABA | cytosol | 1.2.1.-, 1.2.1.19, 1.2.1.3 | WP_006060066.1 | -
L-glutamate 5-semialdehyde dehydratase (spontaneous) | L-Glutamate5-semialdehyde -> H2O + H+ + 1-Pyrroline-5-carboxylate | cytosol | - | - | -

Subsystem: Arginine and proline metabolism